A KEGG organism pathway
Organism: Mycolicibacterium pallens (Prokaryotes > Bacteria > Actinomycetota > Mycolicibacterium) (part 3 of 9)
Projected from a reference pathway through KEGG orthologs, so not all of it need apply to this organism.

Reaction sequence 20:
6) UDP-N-acetyl-3-(1-carboxyvinyl)-D-glucosamine <=> UDP-N-acetylmuramate. UDP-N-acetylmuramate + NAD+ <=> UDP-N-acetyl-3-(1-carboxyvinyl)-D-glucosamine + NADH + H+ (R03191, EC 1.3.1.98). Catalysed by UDP-N-acetylmuramate dehydrogenase: K0O64_03590. Alternatively: UDP-N-acetylmuramate + NADP+ <=> UDP-N-acetyl-3-(1-carboxyvinyl)-D-glucosamine + NADPH + H+ (R03192, EC 1.3.1.98). Catalysed by UDP-N-acetylmuramate dehydrogenase: K0O64_03590.

Reaction sequence 21:
1) L-Aspartate <=> 4-Phospho-L-aspartate. Reaction R00480 (K0O64_26905), as in step 1 of reaction sequence 10.
2) 4-Phospho-L-aspartate <=> L-Aspartate 4-semialdehyde. Reaction R02291 (K0O64_26900), as in step 2 of reaction sequence 10.
3) L-Aspartate 4-semialdehyde <=> L-Homoserine. L-Homoserine + NAD+ <=> L-Aspartate 4-semialdehyde + NADH + H+ (R01773, EC 1.1.1.3). Catalysed by homoserine dehydrogenase: K0O64_22055. Alternatively: L-Homoserine + NADP+ <=> L-Aspartate 4-semialdehyde + NADPH + H+ (R01775, EC 1.1.1.3). Catalysed by homoserine dehydrogenase: K0O64_22055.
4) L-Homoserine <=> O-Phospho-L-homoserine. ATP + L-Homoserine <=> ADP + O-Phospho-L-homoserine (R01771, EC 2.7.1.39). Catalysed by homoserine kinase: thrB (K0O64_22045).
5) O-Phospho-L-homoserine <=> L-Threonine. O-Phospho-L-homoserine + H2O <=> L-Threonine + Orthophosphate (R01466, EC 4.2.3.1). Catalysed by threonine synthase: K0O64_15730, thrC (K0O64_22050).

Reaction sequence 22 (genes listed for only part of it):
1) Geranylgeranyl diphosphate <=> Prephytoene diphosphate. 2 Geranylgeranyl diphosphate <=> Diphosphate + Prephytoene diphosphate (R02065, EC 2.5.1.32). Catalysed by 15-cis-phytoene synthase: K0O64_15030, K0O64_18785.
2) Prephytoene diphosphate <=> 15-cis-Phytoene. Prephytoene diphosphate <=> Diphosphate + 15-cis-Phytoene (R04218, EC 2.5.1.32). Catalysed by 15-cis-phytoene synthase: K0O64_15030, K0O64_18785.
3) 15-cis-Phytoene <=> 15,9'-dicis-Phytofluene. Reaction R09653. No gene is listed for this step.
4) 15,9'-dicis-Phytofluene <=> 9,15,9'-tricis-zeta-Carotene. Reaction R09654. No gene is listed for this step.
5) 9,15,9'-tricis-zeta-Carotene <=> 9,9'-dicis-zeta-Carotene. Reaction R09655. No gene is listed for this step.
6) 9,9'-dicis-zeta-Carotene <=> 7,9,9'-tricis-Neurosporene. Reaction R09656. No gene is listed for this step.
7) 7,9,9'-tricis-Neurosporene <=> 7,9,7',9'-tetracis-Lycopene. Reaction R09658. No gene is listed for this step.
8) 7,9,7',9'-tetracis-Lycopene <=> Lycopene. Reaction R07512. No gene is listed for this step.
9) From the product of step 2: 15-cis-Phytoene <=> all-trans-Phytofluene. 15-cis-Phytoene + Acceptor <=> all-trans-Phytofluene + Reduced acceptor (R09692, EC 1.3.99.28, 1.3.99.29, 1.3.99.31). Catalysed by phytoene desaturase: crtI (K0O64_18790).
10) all-trans-Phytofluene <=> all-trans-zeta-Carotene. all-trans-Phytofluene + Acceptor <=> all-trans-zeta-Carotene + Reduced acceptor (R04787, EC 1.3.99.28, 1.3.99.29, 1.3.99.31). Catalysed by phytoene desaturase: crtI.
11) all-trans-zeta-Carotene <=> all-trans-Neurosporene. all-trans-zeta-Carotene + Reduced acceptor + Oxygen <=> all-trans-Neurosporene + 2 H2O + Acceptor (R04798, EC 1.3.99.26, 1.3.99.28, 1.3.99.31). Catalysed by phytoene desaturase: crtI.
12) all-trans-Neurosporene <=> Lycopene. all-trans-Neurosporene + Reduced acceptor + Oxygen <=> Lycopene + Acceptor + 2 H2O (R04800, EC 1.3.99.26, 1.3.99.31). Catalysed by phytoene desaturase: crtI.

Reaction sequence 23 (genes listed for only part of it):
1) AMP <=> IMP. Reaction R00181. No gene is listed for this step.
2) IMP <=> Inosine. IMP + H2O <=> Inosine + Orthophosphate (R01126, EC 3.1.3.5). Catalysed by 5'-nucleotidase: K0O64_24305; 5'-nucleotidase: K0O64_10460.
3) From the substrate of step 1: AMP <=> Adenosine. AMP + H2O <=> Adenosine + Orthophosphate (R00183, EC 3.1.3.5). Catalysed by 5'-nucleotidase: K0O64_24305; 5'-nucleotidase: K0O64_10460.
4) Adenosine <=> Inosine. Adenosine + H2O <=> Inosine + Ammonia (R01560, EC 3.5.4.4). Catalysed by adenosine deaminase: K0O64_07065; purine-nucleoside/S-methyl-5'-thioadenosine phosphorylase / adenosine deaminase: pgeF (K0O64_17975).
5) Inosine <=> Hypoxanthine. Inosine + Orthophosphate <=> Hypoxanthine + alpha-D-Ribose 1-phosphate (R01863, EC 2.4.2.1). Catalysed by purine-nucleoside phosphorylase: K0O64_07115; purine-nucleoside/S-methyl-5'-thioadenosine phosphorylase / adenosine deaminase: pgeF.
6) Hypoxanthine <=> Xanthine. Hypoxanthine + NAD+ + H2O <=> Xanthine + NADH + H+ (R01768, EC 1.17.1.4). Catalysed by xanthine dehydrogenase YagR molybdenum-binding subunit: K0O64_17200; xanthine dehydrogenase YagS FAD-binding subunit: K0O64_17190; xanthine dehydrogenase YagT iron-sulfur-binding subunit: K0O64_17195.
7) Xanthine <=> Urate. Xanthine + NAD+ + H2O <=> Urate + NADH + H+ (R02103, EC 1.17.1.4). Catalysed by xanthine dehydrogenase YagR molybdenum-binding subunit: K0O64_17200; xanthine dehydrogenase YagS FAD-binding subunit: K0O64_17190; xanthine dehydrogenase YagT iron-sulfur-binding subunit: K0O64_17195.

Reaction sequence 24:
1) Ammonia <=> L-Glutamine. ATP + L-Glutamate + Ammonia <=> ADP + Orthophosphate + L-Glutamine (R00253, EC 6.3.1.2). Catalysed by glutamine synthetase: K0O64_10720, K0O64_15810, glnA (K0O64_18325), glnA (K0O64_18355), K0O64_18900, glnT (K0O64_19375), K0O64_19760, glnT (K0O64_26925).
2) L-Glutamine <=> Carbamoyl phosphate. 2 ATP + L-Glutamine + HCO3- + H2O <=> 2 ADP + Orthophosphate + L-Glutamate + Carbamoyl phosphate (R00575, EC 6.3.5.5). Catalysed by carbamoyl-phosphate synthase large subunit: carB (K0O64_12980); carbamoyl-phosphate synthase small subunit: carA (K0O64_12975).
3) Carbamoyl phosphate <=> L-Citrulline. Carbamoyl phosphate + L-Ornithine <=> Orthophosphate + L-Citrulline (R01398, EC 2.1.3.3). Catalysed by ornithine carbamoyltransferase: argF (K0O64_17075).
4) L-Citrulline <=> N-(L-Arginino)succinate. ATP + L-Citrulline + L-Aspartate <=> AMP + Diphosphate + N-(L-Arginino)succinate (R01954, EC 6.3.4.5). Catalysed by argininosuccinate synthase: K0O64_17065.
5) N-(L-Arginino)succinate <=> L-Arginine. N-(L-Arginino)succinate <=> Fumarate + L-Arginine (R01086, EC 4.3.2.1). Catalysed by argininosuccinate lyase: argH (K0O64_17060).
6) L-Arginine <=> CO2 + Ammonia. L-Arginine + 2 H2O <=> L-Ornithine + CO2 + 2 Ammonia (R13308, EC 3.5.3.27). Catalysed by arginine dihydrolase: K0O64_05045.

Reaction sequence 25:
1) Very-long-chain acyl-CoA <=> Very-long-chain alpha-carboxyacyl-CoA. ATP + Very-long-chain acyl-CoA + HCO3- <=> ADP + Orthophosphate + Very-long-chain alpha-carboxyacyl-CoA (R13256, EC 6.4.1.-). Catalysed by acetyl-CoA/propionyl-CoA/long-chain acyl-CoA carboxylase, biotin carboxylase, biotin carboxyl carrier protein: K0O64_07315; long-chain acyl-CoA carboxylase carboxyl transferase subunit: K0O64_28145; propionyl-CoA/long-chain acyl-CoA carboxylase carboxyl transferase subunit: K0O64_07350; acyl-CoA carboxylase epsilon subunit: K0O64_07345.
2) New starting compound: Meromycolic acid <=> Meromycoloyl-[acp Pks13]. ATP + Meromycolic acid + Acyl-carrier protein <=> AMP + Diphosphate + Meromycoloyl-[acp Pks13] (R13274, EC 6.2.1.-). Catalysed by fatty acyl-AMP ligase FadD32: fadD32 (K0O64_28155).
3) Meromycoloyl-[acp Pks13] + Very-long-chain alpha-carboxyacyl-CoA + alpha,alpha-Trehalose <=> Trehalose mycolic-beta-ketoester. Meromycoloyl-[acp] + Very-long-chain alpha-carboxyacyl-CoA + alpha,alpha-Trehalose <=> Trehalose mycolic-beta-ketoester + CoA + CO2 + Acyl-carrier protein (R13275). Catalysed by polyketide synthase 13: K0O64_28150.
4) Trehalose mycolic-beta-ketoester <=> Trehalose monomycolate. Trehalose monomycolate + NADP+ <=> Trehalose mycolic-beta-ketoester + NADPH + H+ (R13276). Catalysed by mycolic acid reductase: K0O64_20660.
5) Trehalose monomycolate <=> Trehalose dimycolate. 2 Trehalose monomycolate <=> alpha,alpha-Trehalose + Trehalose dimycolate (R13277, EC 2.3.1.122). Catalysed by diacylglycerol O-acyltransferase / trehalose O-mycolyltransferase / mycolyltransferase Ag85: K0O64_08340, K0O64_09100, K0O64_15890, K0O64_28175, K0O64_28180, K0O64_28675.
6) From the product of step 4: Trehalose monomycolate <=> mAGP. Trehalose monomycolate + AGP <=> alpha,alpha-Trehalose + mAGP (R13278, EC 2.3.1.-). Catalysed by diacylglycerol O-acyltransferase / trehalose O-mycolyltransferase / mycolyltransferase Ag85: K0O64_08340, K0O64_09100, K0O64_15890, K0O64_28175, K0O64_28180, K0O64_28675.
7) From the product of step 4: Trehalose monomycolate + D-Glucose <=> Glucose monomycolate. Trehalose monomycolate + D-Glucose <=> alpha,alpha-Trehalose + Glucose monomycolate (R13280, EC 2.3.1.-). Catalysed by diacylglycerol O-acyltransferase / trehalose O-mycolyltransferase / mycolyltransferase Ag85: K0O64_08340, K0O64_09100, K0O64_15890, K0O64_28175, K0O64_28180, K0O64_28675.

Reaction sequence 26:
1) L-Glutamate <=> N-Acetyl-L-glutamate. Acetyl-CoA + L-Glutamate <=> CoA + N-Acetyl-L-glutamate (R00259, EC 2.3.1.1). Catalysed by amino-acid N-acetyltransferase: K0O64_11330; glutamate N-acetyltransferase / amino-acid N-acetyltransferase: argJ (K0O64_17090); N-acetylglutamate synthase: K0O64_03120.
2) N-Acetyl-L-glutamate <=> N-Acetyl-L-glutamate 5-phosphate. ATP + N-Acetyl-L-glutamate <=> ADP + N-Acetyl-L-glutamate 5-phosphate (R02649, EC 2.7.2.8). Catalysed by acetylglutamate kinase: argB (K0O64_17085).
3) N-Acetyl-L-glutamate 5-phosphate <=> N-Acetyl-L-glutamate 5-semialdehyde. N-Acetyl-L-glutamate 5-semialdehyde + Orthophosphate + NADP+ <=> N-Acetyl-L-glutamate 5-phosphate + NADPH + H+ (R03443, EC 1.2.1.38). Catalysed by N-acetyl-gamma-glutamyl-phosphate reductase: argC (K0O64_17095).
4) N-Acetyl-L-glutamate 5-semialdehyde <=> N-Acetylornithine. N-Acetylornithine + 2-Oxoglutarate <=> N-Acetyl-L-glutamate 5-semialdehyde + L-Glutamate (R02283, EC 2.6.1.11). Catalysed by acetylornithine/N-succinyldiaminopimelate aminotransferase: K0O64_17080.
5) N-Acetylornithine <=> L-Ornithine. N-Acetylornithine + L-Glutamate <=> L-Ornithine + N-Acetyl-L-glutamate (R02282, EC 2.3.1.35). Catalysed by glutamate N-acetyltransferase / amino-acid N-acetyltransferase: argJ.

Reaction sequence 27:
1) IMP <=> Xanthosine 5'-phosphate. IMP + NAD+ + H2O <=> Xanthosine 5'-phosphate + NADH + H+ (R01130, EC 1.1.1.205). Catalysed by IMP dehydrogenase: guaB (K0O64_06675), K0O64_06680.
2) Xanthosine 5'-phosphate <=> GMP. ATP + Xanthosine 5'-phosphate + Ammonia <=> AMP + Diphosphate + GMP (R01230, EC 6.3.5.2). Catalysed by GMP synthase (glutamine-hydrolysing): guaA (K0O64_06705). Alternatively: ATP + Xanthosine 5'-phosphate + L-Glutamine + H2O <=> AMP + Diphosphate + GMP + L-Glutamate (R01231, EC 6.3.5.2). Catalysed by GMP synthase (glutamine-hydrolysing): guaA.
3) GMP <=> GDP. ATP + GMP <=> ADP + GDP (R00332, EC 2.7.4.8). Catalysed by guanylate kinase: gmk (K0O64_13000).
4) GDP <=> GTP. ATP + GDP <=> ADP + GTP (R00330, EC 2.7.4.6). Catalysed by nucleoside-diphosphate kinase: ndk.

Reaction sequence 28:
1) UMP <=> UDP. ATP + UMP <=> ADP + UDP (R00158, EC 2.7.4.22). Catalysed by uridylate kinase: pyrH (K0O64_10585).
2) UDP <=> UTP. ATP + UDP <=> ADP + UTP (R00156, EC 2.7.4.6). Catalysed by nucleoside-diphosphate kinase: ndk.
3) UTP <=> CTP. ATP + UTP + Ammonia <=> ADP + Orthophosphate + CTP (R00571, EC 6.3.4.2). Catalysed by CTP synthase: K0O64_16930. Alternatively: ATP + UTP + L-Glutamine + H2O <=> ADP + Orthophosphate + CTP + L-Glutamate (R00573, EC 6.3.4.2). Catalysed by CTP synthase: K0O64_16930.
4) CTP <=> CDP. ATP + CDP <=> ADP + CTP (R00570, EC 2.7.4.6). Catalysed by nucleoside-diphosphate kinase: ndk.

Reaction sequence 29:
1) L-Aspartate <=> Iminoaspartate. L-Aspartate + Oxygen <=> Iminoaspartate + Hydrogen peroxide (R00481, EC 1.4.3.16). Catalysed by L-aspartate oxidase: K0O64_13795.
2) Iminoaspartate <=> Quinolinate. Quinolinate + 2 H2O + Orthophosphate <=> Iminoaspartate + Glycerone phosphate (R04292, EC 2.5.1.72). Catalysed by quinolinate synthase: nadA (K0O64_13790).
3) Quinolinate <=> Nicotinate D-ribonucleotide. Nicotinate D-ribonucleotide + Diphosphate + CO2 <=> Quinolinate + 5-Phospho-alpha-D-ribose 1-diphosphate (R03348, EC 2.4.2.19). Catalysed by nicotinate-nucleotide pyrophosphorylase (carboxylating): nadC (K0O64_13800).
4) Nicotinate D-ribonucleotide <=> Deamino-NAD+. ATP + Nicotinate D-ribonucleotide <=> Diphosphate + Deamino-NAD+ (R03005, EC 2.7.7.1, 2.7.7.18). Catalysed by nicotinate-nucleotide adenylyltransferase: nadD (K0O64_19455); HTH-type transcriptional regulator, transcriptional repressor of NAD biosynthesis genes: K0O64_04305.
5) Deamino-NAD+ <=> NAD+. ATP + Deamino-NAD+ + L-Glutamine + H2O <=> AMP + Diphosphate + NAD+ + L-Glutamate (R00257, EC 6.3.5.1). Catalysed by NAD+ synthase (glutamine-hydrolysing): K0O64_19490.

Reaction sequence 30:
1) L-Valine <=> 3-Methyl-2-oxobutanoic acid. Reaction R01214 (K0O64_18260), as in step 5 of reaction sequence 7.
2) 3-Methyl-2-oxobutanoic acid <=> 2-Dehydropantoate. 5,10-Methylenetetrahydrofolate + 3-Methyl-2-oxobutanoic acid + H2O <=> Tetrahydrofolate + 2-Dehydropantoate (R01226, EC 2.1.2.11). Catalysed by 3-methyl-2-oxobutanoate hydroxymethyltransferase: panB (K0O64_18375), K0O64_27745.
3) 2-Dehydropantoate <=> (R)-Pantoate. (R)-Pantoate + NADP+ <=> 2-Dehydropantoate + NADPH + H+ (R02472, EC 1.1.1.169). Catalysed by 2-dehydropantoate 2-reductase: K0O64_12590, K0O64_27300.
4) New starting compound: L-Aspartate <=> beta-Alanine. L-Aspartate <=> beta-Alanine + CO2 (R00489, EC 4.1.1.11, 4.1.1.15). Catalysed by aspartate 1-decarboxylase: K0O64_26260; glutamate decarboxylase: K0O64_06460.
5) (R)-Pantoate + beta-Alanine <=> Pantothenate. ATP + (R)-Pantoate + beta-Alanine <=> AMP + Diphosphate + Pantothenate (R02473, EC 6.3.2.1). Catalysed by pantoate--beta-alanine ligase: panC (K0O64_26265).

Reaction sequence 31:
1) Pantothenate <=> D-4'-Phosphopantothenate. ATP + Pantothenate <=> ADP + D-4'-Phosphopantothenate (R03018, EC 2.7.1.33). Catalysed by type I pantothenate kinase: coaA (K0O64_05915); type III pantothenate kinase: K0O64_26255.
2) D-4'-Phosphopantothenate <=> (R)-4'-Phosphopantothenoyl-L-cysteine. CTP + D-4'-Phosphopantothenate + L-Cysteine <=> CMP + Diphosphate + (R)-4'-Phosphopantothenoyl-L-cysteine (R04231, EC 6.3.2.5). Catalysed by phosphopantothenoylcysteine decarboxylase / phosphopantothenate---cysteine ligase: coaBC (K0O64_13010).
3) (R)-4'-Phosphopantothenoyl-L-cysteine <=> Pantetheine 4'-phosphate. (R)-4'-Phosphopantothenoyl-L-cysteine <=> Pantetheine 4'-phosphate + CO2 (R03269, EC 4.1.1.36). Catalysed by phosphopantothenoylcysteine decarboxylase / phosphopantothenate---cysteine ligase: coaBC.
4) Pantetheine 4'-phosphate <=> Dephospho-CoA. ATP + Pantetheine 4'-phosphate <=> Diphosphate + Dephospho-CoA (R03035, EC 2.7.7.3). Catalysed by pantetheine-phosphate adenylyltransferase: coaD (K0O64_10255).
5) Dephospho-CoA <=> CoA. ATP + Dephospho-CoA <=> ADP + CoA (R00130, EC 2.7.1.24). Catalysed by dephospho-CoA kinase: coaE (K0O64_17450).

Reaction sequence 32:
1) Pimeloyl-[acyl-carrier protein] <=> 8-Amino-7-oxononanoate. Pimeloyl-[acyl-carrier protein] + L-Alanine <=> 8-Amino-7-oxononanoate + Acyl-carrier protein + CO2 (R10124, EC 2.3.1.47). Catalysed by 8-amino-7-oxononanoate synthase: K0O64_13740.
2) New starting compound: Pimeloyl-CoA <=> 8-Amino-7-oxononanoate. Pimeloyl-CoA + L-Alanine <=> 8-Amino-7-oxononanoate + CoA + CO2 (R03210, EC 2.3.1.47). Catalysed by 8-amino-7-oxononanoate synthase: K0O64_13740.
3) 8-Amino-7-oxononanoate <=> 7,8-Diaminononanoate. S-Adenosyl-L-methionine + 8-Amino-7-oxononanoate <=> S-Adenosyl-4-methylthio-2-oxobutanoate + 7,8-Diaminononanoate (R03231, EC 2.6.1.62). Catalysed by adenosylmethionine---8-amino-7-oxononanoate aminotransferase: K0O64_13735.
4) 7,8-Diaminononanoate <=> Dethiobiotin. ATP + 7,8-Diaminononanoate + CO2 <=> ADP + Orthophosphate + Dethiobiotin (R03182, EC 6.3.3.3). Catalysed by dethiobiotin synthetase: bioD (K0O64_13745).
5) Dethiobiotin <=> Biotin. Dethiobiotin + Sulfur donor + 2 S-Adenosyl-L-methionine + 2 e- + 2 H+ <=> Biotin + 2 L-Methionine + 2 5'-Deoxyadenosine (R01078, EC 2.8.1.6). Catalysed by biotin synthase: bioB (K0O64_13765).

Reaction sequence 33:
1) Sulfate <=> Adenylyl sulfate. ATP + Sulfate <=> Diphosphate + Adenylyl sulfate (R00529, EC 2.7.7.4). Catalysed by bifunctional enzyme CysN/CysC: cysN (K0O64_22240); sulfate adenylyltransferase subunit 2: cysD (K0O64_22245).
2) Adenylyl sulfate <=> 3'-Phosphoadenylyl sulfate. ATP + Adenylyl sulfate <=> ADP + 3'-Phosphoadenylyl sulfate (R00509, EC 2.7.1.25). Catalysed by bifunctional enzyme CysN/CysC: cysN.
3) 3'-Phosphoadenylyl sulfate <=> Sulfite. Thioredoxin + 3'-Phosphoadenylyl sulfate <=> Thioredoxin disulfide + Sulfite + Adenosine 3',5'-bisphosphate (R02021, EC 1.8.4.8). Catalysed by phosphoadenosine phosphosulfate reductase: K0O64_19250.
4) Sulfite <=> Hydrogen sulfide. Hydrogen sulfide + 3 NADP+ + 3 H2O <=> Sulfite + 3 NADPH + 3 H+ (R00858, EC 1.8.1.2). Catalysed by sulfite reductase (NADPH) flavoprotein alpha-component: K0O64_10370, K0O64_13660. Alternatively: Hydrogen sulfide + 6 Oxidized ferredoxin + 3 H2O <=> Sulfite + 6 Reduced ferredoxin + 6 H+ (R00859, EC 1.8.7.1). Catalysed by sulfite reductase (ferredoxin): K0O64_19245.

Reaction sequence 34:
1) Acetyl-CoA <=> Malonyl-CoA. ATP + Acetyl-CoA + HCO3- <=> ADP + Orthophosphate + Malonyl-CoA (R00742, EC 6.4.1.2). Catalysed by acetyl-CoA carboxylase biotin carboxyl carrier protein: K0O64_07675; acetyl-CoA/propionyl-CoA/long-chain acyl-CoA carboxylase, biotin carboxylase, biotin carboxyl carrier protein: K0O64_07315; acetyl-CoA/propionyl-CoA carboxylase carboxyl transferase subunit: K0O64_18635.
2) Malonyl-CoA <=> Malonyl-[acyl-carrier protein]. Malonyl-CoA + Acyl-carrier protein <=> CoA + Malonyl-[acyl-carrier protein] (R01626, EC 2.3.1.39, 2.3.1.-). Catalysed by [acyl-carrier-protein] S-malonyltransferase: K0O64_04880, K0O64_18615; fatty acid synthase, bacteria type: K0O64_20780.
3) From the substrate of step 1: Acetyl-CoA <=> Acetyl-[acyl-carrier protein]. Acetyl-CoA + Acyl-carrier protein <=> CoA + Acetyl-[acyl-carrier protein] (R01624, EC 2.3.1.-). Catalysed by fatty acid synthase, bacteria type: K0O64_20780.
4) Acetyl-[acyl-carrier protein] + Malonyl-[acyl-carrier protein] <=> Acetoacetyl-[acp]. Reaction R04355 (K0O64_20780), as in step 1 of reaction sequence 1.
  Alternative to steps 3-4: Acetyl-CoA + Malonyl-[acyl-carrier protein] <=> Acetoacetyl-[acp]. Acetyl-CoA + Malonyl-[acyl-carrier protein] <=> Acetoacetyl-[acp] + CoA + CO2 (R10707, EC 2.3.1.180). Catalysed by 3-oxoacyl-[acyl-carrier-protein] synthase III: K0O64_05355, K0O64_11915, K0O64_11920.

Reaction sequence 35:
1) L-Glutamate + L-Cysteine <=> gamma-L-Glutamyl-L-cysteine. ATP + L-Glutamate + L-Cysteine <=> ADP + Orthophosphate + gamma-L-Glutamyl-L-cysteine (R00894, EC 6.3.2.2). Catalysed by glutamate---cysteine ligase: egtA (K0O64_26865); glutamate---cysteine ligase / carboxylate-amine ligase: K0O64_03145, K0O64_23965.
2) New starting compound: L-Histidine <=> Hercynine. L-Histidine + 3 S-Adenosyl-L-methionine + H+ <=> Hercynine + 3 S-Adenosyl-L-homocysteine (R01169, EC 2.1.1.44). Catalysed by L-histidine Nalpha-methyltransferase: egtD (K0O64_26850).
3) gamma-L-Glutamyl-L-cysteine + Hercynine <=> gamma-L-Glutamyl-S-(hercyn-2-yl)-L-cysteine S-oxide. Hercynine + gamma-L-Glutamyl-L-cysteine + Oxygen <=> gamma-L-Glutamyl-S-(hercyn-2-yl)-L-cysteine S-oxide + H2O (R11013, EC 1.14.99.50). Catalysed by gamma-glutamyl hercynylcysteine S-oxide synthase: egtB (K0O64_26860).
4) gamma-L-Glutamyl-S-(hercyn-2-yl)-L-cysteine S-oxide <=> S-(Hercyn-2-yl)-L-cysteine S-oxide. gamma-L-Glutamyl-S-(hercyn-2-yl)-L-cysteine S-oxide + H2O <=> S-(Hercyn-2-yl)-L-cysteine S-oxide + L-Glutamate (R11021, EC 3.5.1.118). Catalysed by gamma-glutamyl hercynylcysteine S-oxide hydrolase: egtC (K0O64_26855).
5) S-(Hercyn-2-yl)-L-cysteine S-oxide <=> Ergothioneine. S-(Hercyn-2-yl)-L-cysteine S-oxide + Reduced acceptor <=> Ergothioneine + Pyruvate + Ammonia + Acceptor (R11023, EC 4.4.1.36). Catalysed by hercynylcysteine S-oxide lyase: egtE (K0O64_26845).

Reaction sequence 36:
1) Decaprenol phosphate + UDP-N-acetyl-D-glucosamine <=> GlcNAc-pyrophosphoryldecaprenol. UDP-N-acetyl-D-glucosamine + Decaprenol phosphate <=> UMP + GlcNAc-pyrophosphoryldecaprenol (R12075, EC 2.7.8.35). Catalysed by UDP-GlcNAc:undecaprenyl-phosphate/decaprenyl-phosphate GlcNAc-1-phosphate transferase: K0O64_21995.
2) GlcNAc-pyrophosphoryldecaprenol + dTDP-L-rhamnose <=> Rhamnosyl-N-acetyl-glucosaminyl-decaprenyl diphosphate. dTDP-L-rhamnose + GlcNAc-pyrophosphoryldecaprenol <=> dTDP + Rhamnosyl-N-acetyl-glucosaminyl-decaprenyl diphosphate (R12077, EC 2.4.1.289). Catalysed by N-acetylglucosaminyl-diphospho-decaprenol L-rhamnosyltransferase: K0O64_07400.
3) Rhamnosyl-N-acetyl-glucosaminyl-decaprenyl diphosphate + UDP-alpha-D-galactofuranose <=> Glycolipid 3. UDP-alpha-D-galactofuranose + Rhamnosyl-N-acetyl-glucosaminyl-decaprenyl diphosphate <=> UDP + Glycolipid 3 (R12078, EC 2.4.1.287). Catalysed by rhamnopyranosyl-N-acetylglucosaminyl-diphospho-decaprenol beta-1,3/1,4-galactofuranosyltransferase: K0O64_28045.
4) Glycolipid 3 <=> Glycolipid 4. UDP-alpha-D-galactofuranose + Glycolipid 3 <=> UDP + Glycolipid 4 (R12079, EC 2.4.1.287). Catalysed by rhamnopyranosyl-N-acetylglucosaminyl-diphospho-decaprenol beta-1,3/1,4-galactofuranosyltransferase: K0O64_28045.
5) Glycolipid 4 <=> Glycolipid 5. UDP-alpha-D-galactofuranose + Glycolipid 4 <=> UDP + Glycolipid 5 (R12080, EC 2.4.1.288). Catalysed by galactofuranosylgalactofuranosylrhamnosyl-N-acetylglucosaminyl-diphospho-decaprenol beta-1,5/1,6-galactofuranosyltransferase: K0O64_28200.

Reaction sequence 37:
1) L-Glutamate <=> 4-Aminobutanoate. L-Glutamate <=> 4-Aminobutanoate + CO2 (R00261, EC 4.1.1.15). Catalysed by glutamate decarboxylase: K0O64_06460.
2) 4-Aminobutanoate <=> Succinate semialdehyde. 4-Aminobutanoate + 2-Oxoglutarate <=> Succinate semialdehyde + L-Glutamate (R01648, EC 2.6.1.19). Catalysed by 4-aminobutyrate aminotransferase / (S)-3-amino-2-methylpropionate transaminase / 5-aminovalerate transaminase: gabT (K0O64_12460).
3) Succinate semialdehyde <=> Succinate. Succinate semialdehyde + NAD+ + H2O <=> Succinate + NADH + H+ (R00713, EC 1.2.1.16). Catalysed by succinate-semialdehyde dehydrogenase / glutarate-semialdehyde dehydrogenase: K0O64_01885, K0O64_15225, K0O64_23805. Alternatively: Succinate semialdehyde + NADP+ + H2O <=> Succinate + NADPH + H+ (R00714, EC 1.2.1.16, 1.2.1.79). Catalysed by succinate-semialdehyde dehydrogenase / glutarate-semialdehyde dehydrogenase: K0O64_01885, K0O64_15225, K0O64_23805.

Reaction sequence 38:
1) L-Methionine <=> S-Adenosyl-L-methionine. Orthophosphate + Diphosphate + S-Adenosyl-L-methionine <=> ATP + L-Methionine + H2O (R00177, EC 2.5.1.6). Catalysed by S-adenosylmethionine synthetase: metK (K0O64_13015).
2) S-Adenosyl-L-methionine <=> S-Adenosyl-L-homocysteine. S-Adenosyl-L-methionine + DNA cytosine <=> S-Adenosyl-L-homocysteine + 5-Methylcytosine in DNA (R04858, EC 2.1.1.37). Catalysed by DNA (cytosine-5)-methyltransferase 1: dcm (K0O64_04235).
3) S-Adenosyl-L-homocysteine <=> L-Homocysteine. S-Adenosyl-L-homocysteine + H2O <=> Adenosine + L-Homocysteine (R00192, EC 3.13.2.1). Catalysed by adenosylhomocysteinase: ahcY (K0O64_07495).
4) L-Serine + L-Homocysteine <=> L-Cystathionine. L-Serine + L-Homocysteine <=> L-Cystathionine + H2O (R01290, EC 4.2.1.22). Catalysed by cystathionine beta-synthase: K0O64_05830.

Reaction sequence 39:
1) IMP <=> N6-(1,2-Dicarboxyethyl)-AMP. GTP + IMP + L-Aspartate <=> GDP + Orthophosphate + N6-(1,2-Dicarboxyethyl)-AMP (R01135, EC 6.3.4.4). Catalysed by adenylosuccinate synthase: K0O64_02730.
2) N6-(1,2-Dicarboxyethyl)-AMP <=> AMP. N6-(1,2-Dicarboxyethyl)-AMP <=> Fumarate + AMP (R01083, EC 4.3.2.2). Catalysed by adenylosuccinate lyase: purB.
3) AMP <=> ADP. ATP + AMP <=> 2 ADP (R00127, EC 2.7.4.3). Catalysed by adenylate kinase: K0O64_05325.
4) ADP <=> ATP. ATP + NDP <=> ADP + Nucleoside triphosphate (R00331, EC 2.7.4.6). Catalysed by nucleoside-diphosphate kinase: ndk.

Reaction sequence 40:
1) alpha-D-Glucose <=> alpha-D-Glucose 6-phosphate. Reaction R01786 (K0O64_04885), as in step 1 of reaction sequence 8. Alternatively: Reaction R02189 (K0O64_11580), as in step 1 of reaction sequence 8.
2) alpha-D-Glucose 6-phosphate <=> D-Glucose 1-phosphate. D-Glucose 1-phosphate <=> alpha-D-Glucose 6-phosphate (R00959, EC 5.4.2.2). Catalysed by phosphoglucomutase: pgm (K0O64_08640).
3) D-Glucose 1-phosphate <=> UDP-glucose. UTP + D-Glucose 1-phosphate <=> Diphosphate + UDP-glucose (R00289, EC 2.7.7.9). Catalysed by UTP--glucose-1-phosphate uridylyltransferase: K0O64_23555.

Reaction sequence 41:
1) Glycine + Lipoylprotein <=> [Protein]-S8-aminomethyldihydrolipoyllysine + CO2 (R03425, EC 1.4.4.2). Catalysed by glycine cleavage system P protein (glycine dehydrogenase): gcvP (K0O64_16175).
2) [Protein]-S8-aminomethyldihydrolipoyllysine + Tetrahydrofolate <=> Dihydrolipoylprotein + 5,10-Methylenetetrahydrofolate + Ammonia (R04125, EC 2.1.2.10). Catalysed by glycine cleavage system T protein (aminomethyltransferase): gcvT (K0O64_18265).
3) Dihydrolipoylprotein <=> Lipoylprotein. Dihydrolipoylprotein + NAD+ <=> Lipoylprotein + NADH + H+ (R03815, EC 1.8.1.4). Catalysed by dihydrolipoyl dehydrogenase: lpdA.
4) From the substrate of step 2: Glycine + Tetrahydrofolate <=> Ammonia + 5,10-Methylenetetrahydrofolate. Glycine + Tetrahydrofolate + NAD+ <=> 5,10-Methylenetetrahydrofolate + Ammonia + CO2 + NADH + H+ (R01221, EC 1.4.1.27). Catalysed by glycine cleavage system P protein (glycine dehydrogenase): gcvP; dihydrolipoyl dehydrogenase: lpdA; glycine cleavage system T protein (aminomethyltransferase): gcvT; glycine cleavage system H protein: gcvH (K0O64_16200).

Reaction sequence 42:
1) 3-Methyl-2-oxobutanoic acid + Acetyl-CoA <=> alpha-Isopropylmalate. alpha-Isopropylmalate + CoA <=> Acetyl-CoA + 3-Methyl-2-oxobutanoic acid + H2O (R01213, EC 2.3.3.13). Catalysed by 2-isopropylmalate synthase: leuA (K0O64_26960).
2) alpha-Isopropylmalate => (2R,3S)-3-Isopropylmalate. alpha-Isopropylmalate <=> 2-Isopropylmaleate + H2O (R03968, EC 4.2.1.33). Catalysed by 3-isopropylmalate/(R)-2-methylmalate dehydratase large subunit: leuC (K0O64_10095); 3-isopropylmalate/(R)-2-methylmalate dehydratase small subunit: leuD (K0O64_10100). Then: (2R,3S)-3-Isopropylmalate <=> 2-Isopropylmaleate + H2O (R04001, EC 4.2.1.33). Catalysed by 3-isopropylmalate/(R)-2-methylmalate dehydratase large subunit: leuC; 3-isopropylmalate/(R)-2-methylmalate dehydratase small subunit: leuD.
3) (2R,3S)-3-Isopropylmalate <=> 4-Methyl-2-oxopentanoate. (2R,3S)-3-Isopropylmalate + NAD+ <=> (2S)-2-Isopropyl-3-oxosuccinate + NADH + H+ (R04426, EC 1.1.1.85). Catalysed by 3-isopropylmalate dehydrogenase: K0O64_10055. Then: 4-Methyl-2-oxopentanoate + CO2 <=> (2S)-2-Isopropyl-3-oxosuccinate (R01652). Non-enzymatic.

Reaction sequence 43:
1) D-Glucose 1-phosphate <=> dTDP-glucose. dTTP + D-Glucose 1-phosphate <=> Diphosphate + dTDP-glucose (R02328, EC 2.7.7.24). Catalysed by glucose-1-phosphate thymidylyltransferase: rfbA (K0O64_02270), rfbA (K0O64_04670), rfbA (K0O64_22125).
2) dTDP-glucose <=> dTDP-4-oxo-6-deoxy-D-glucose. dTDP-glucose <=> dTDP-4-oxo-6-deoxy-D-glucose + H2O (R06513, EC 4.2.1.46). Catalysed by dTDP-glucose 4,6-dehydratase: rfbB (K0O64_04675), rfbB (K0O64_23030).
3) dTDP-4-oxo-6-deoxy-D-glucose <=> dTDP-4-dehydro-beta-L-rhamnose (R06514, EC 5.1.3.13). Catalysed by dTDP-4-dehydrorhamnose 3,5-epimerase/reductase: K0O64_22115.
4) dTDP-4-dehydro-beta-L-rhamnose <=> dTDP-L-rhamnose. dTDP-L-rhamnose + NADP+ <=> dTDP-4-dehydro-beta-L-rhamnose + NADPH + H+ (R02777, EC 1.1.1.133). Catalysed by dTDP-4-dehydrorhamnose reductase: rfbD (K0O64_07395); dTDP-4-dehydrorhamnose 3,5-epimerase/reductase: K0O64_22115.

Reaction sequence 44 (genes listed for only part of it):
1) D-Glucose 1-phosphate <=> UDP-glucose. Reaction R00289 (K0O64_23555), as in step 3 of reaction sequence 40.
2) UDP-glucose <=> Amylose. UDP-glucose + Amylose <=> UDP + Amylose (R00292, EC 2.4.1.11). Catalysed by glycogen synthase: K0O64_09555.
3) From the substrate of step 1: D-Glucose 1-phosphate <=> ADP-glucose. ATP + D-Glucose 1-phosphate <=> Diphosphate + ADP-glucose (R00948, EC 2.7.7.27). Catalysed by glucose-1-phosphate adenylyltransferase: glgC (K0O64_22710).
4) ADP-glucose <=> Amylose. Reaction R02421. No gene is listed for this step.
5) Amylose <=> Starch (R02110, EC 2.4.1.18). Catalysed by 1,4-alpha-glucan branching enzyme: glgB (K0O64_21865); 1,4-alpha-glucan branching enzyme: K0O64_09560.

Reaction sequence 45:
1) Octanoyl-[acp] <=> [Lipoyl-carrier protein E2]-N6-octanoyl-L-lysine. Octanoyl-[acp] + Lipoyl-carrier protein E2 <=> [Lipoyl-carrier protein E2]-N6-octanoyl-L-lysine + Acyl-carrier protein (R12427, EC 2.3.1.181). Catalysed by lipoyl(octanoyl) transferase: lipB (K0O64_18295).
2) [Lipoyl-carrier protein E2]-N6-octanoyl-L-lysine <=> Enzyme N6-(dihydrolipoyl)lysine. [Lipoyl-carrier protein E2]-N6-octanoyl-L-lysine + [Fe-S] cluster scaffold protein carrying a [4Fe-4S]2+ cluster + 2 S-Adenosyl-L-methionine + 2 Reduced [2Fe-2S] ferredoxin + 8 H+ <=> Enzyme N6-(dihydrolipoyl)lysine + [Fe-S] cluster scaffold protein + 2 Hydrogen sulfide + 4 Fe2+ + 2 L-Methionine + 2 5'-Deoxyadenosine + 2 Oxidized [2Fe-2S] ferredoxin (R12423, EC 2.8.1.8). Catalysed by lipoyl synthase: lipA (K0O64_18300), lipA (K0O64_21050).
3) From the substrate of step 1: Octanoyl-[acp] <=> [Glycine cleavage system H]-N6-octanoyl-L-lysine. Octanoyl-[acp] + Glycine cleavage system H <=> [Glycine cleavage system H]-N6-octanoyl-L-lysine + Acyl-carrier protein (R12428, EC 2.3.1.181). Catalysed by lipoyl(octanoyl) transferase: lipB.

The pathway described above: Metabolic pathways - Mycolicibacterium pallens
KEGG pathway mpae01100
